One subsystem of AGORA2 Campylobacter jejuni subsp jejuni DFVF1099, a genome-scale metabolic model of Campylobacter jejuni subsp jejuni DFVF1099, version 2.01: 5 reactions and 1 gene.

1. Chloramphenicol Microbiota nitroreduction
   Chloramphenicol + H+ + NADPH ⇌ H2O + NADP+ + Nitrosochloramphenicol  (cytosol)
   Genes: 691336.3.487.peg

2. Cytochrome Cbb3 oxidase (Ubiquinol), periplasmatic
   4 H+ [cytosol] + 0.5 O2 [cytosol] + Ubiquinol-8 [cytosol] → H2O [cytosol] + 4 H+ [periplasm] + Ubiquinone-8 [cytosol]

3. Clonazepam Microbiota nitroreduction
   Clonazepam + 3 H+ + 3 NADPH ⇌ 7-Aminoclonazepam + 2 H2O + 3 NADP+  (cytosol)
   Genes: 691336.3.487.peg

4. H+/K+ Gastric/Non-Gastric P-ATPase And ABC ATPase, periplasmatic, EC 3.6.3.10, 3.6.3.12
   ATP [cytosol] + H2O [cytosol] + potassium [periplasm] → ADP [cytosol] + H+ [periplasm] + potassium [cytosol] + phosphate [cytosol]

5. Nitrazepam Microbiota nitroreduction
   3 H+ + 3 NADPH + Nitrazepam, Benzalin, Neozepam ⇌ 7-Amino Nitrozepam + 2 H2O + 3 NADP+  (cytosol)
   Genes: 691336.3.487.peg

Subsystem: Drug metabolism